A KEGG organism pathway
Organism: Streptomyces sp. ICC4 (Prokaryotes > Bacteria > Actinomycetota > Streptomyces)
Projected from a reference pathway through KEGG orthologs, so not all of it need apply to this organism.
Only part of this genome's gene assignments is listed here.

Reactions
Benzaldehyde => Benzoate. Benzaldehyde + NAD+ + H2O <=> Benzoate + NADH + H+ (R01419, EC 1.2.1.28). Catalysed by benzaldehyde dehydrogenase (NAD): DRB89_14250.
3-Hydroxybenzaldehyde => 3-Hydroxybenzoate. 3-Hydroxybenzaldehyde + NAD+ + H2O <=> 3-Hydroxybenzoate + NADH + H+ (R07667, EC 1.2.1.28). Catalysed by benzaldehyde dehydrogenase (NAD): DRB89_14250.
4-Hydroxybenzaldehyde => 4-Hydroxybenzoate. 4-Hydroxybenzaldehyde + NAD+ + H2O <=> 4-Hydroxybenzoate + NADH + H+ (R01293, EC 1.2.1.28). Catalysed by benzaldehyde dehydrogenase (NAD): DRB89_14250.
3-Chloro-2-methyldienelactone => 3-Chloro-2-methylmaleylacetate. 3-Chloro-2-methyldienelactone + H2O <=> 3-Chloro-2-methylmaleylacetate (R09220, EC 3.1.1.45). Catalysed by carboxymethylenebutenolidase: DRB89_29875.
2-Chloro-5-methyl-cis-dienelactone => 2-Chloro-5-methylmaleylacetate. 2-Chloro-5-methyl-cis-dienelactone + H2O <=> 2-Chloro-5-methylmaleylacetate (R09222, EC 3.1.1.45). Catalysed by carboxymethylenebutenolidase: DRB89_29875.

The pathway described above: Toluene degradation - Streptomyces sp. ICC4
KEGG pathway stic00623
Class: Metabolism > Xenobiotics biodegradation and metabolism
